Pathway: Fatty acid metabolism - Paenibacillus polymyxa Sb3-1
KEGG pathway ppoy01212
Organism: Paenibacillus polymyxa Sb3-1 (Prokaryotes > Bacteria > Bacilli > Paenibacillus)
Projected from a reference pathway through KEGG orthologs, so not all of it need apply to this organism.
Class: Pathway map

## Fatty acid biosynthesis, elongation (module M00083, complete in this genome)
(1) Acetyl-[acyl-carrier protein] + Malonyl-[acyl-carrier protein] => Acetoacetyl-[acp]. Acetyl-[acyl-carrier protein] + Malonyl-[acyl-carrier protein] <=> Acetoacetyl-[acp] + CO2 + Acyl-carrier protein (R04355, EC 2.3.1.179). Catalysed by 3-oxoacyl-[acyl-carrier-protein] synthase II: RE92_02600, RE92_03115, RE92_11290.
(2) Acetoacetyl-[acp] => (3R)-3-Hydroxybutanoyl-[acyl-carrier protein]. (3R)-3-Hydroxybutanoyl-[acyl-carrier protein] + NADP+ <=> Acetoacetyl-[acp] + NADPH + H+ (R04533, EC 1.1.1.100). Catalysed by 3-oxoacyl-[acyl-carrier protein] reductase: RE92_02075, RE92_02610, RE92_07435, RE92_12450, RE92_12475, fabG (RE92_16705), RE92_23470.
(3) (3R)-3-Hydroxybutanoyl-[acyl-carrier protein] => But-2-enoyl-[acyl-carrier protein]. (3R)-3-Hydroxybutanoyl-[acyl-carrier protein] <=> But-2-enoyl-[acyl-carrier protein] + H2O (R04428, EC 4.2.1.59). Catalysed by 3-hydroxyacyl-[acyl-carrier-protein] dehydratase: RE92_11285, RE92_14070.
(4) But-2-enoyl-[acyl-carrier protein] => Butyryl-[acp]. Butyryl-[acp] + NAD+ <=> But-2-enoyl-[acyl-carrier protein] + NADH + H+ (R04429, EC 1.3.1.9). Catalysed by enoyl-[acyl-carrier protein] reductase I: RE92_11310; enoyl-[acyl-carrier protein] reductase / trans-2-enoyl-CoA reductase (NAD+): RE92_03570, RE92_18675. Alternatively: Butyryl-[acp] + NADP+ <=> But-2-enoyl-[acyl-carrier protein] + NADPH + H+ (R04430, EC 1.3.1.10). Catalysed by enoyl-[acyl-carrier protein] reductase I: RE92_11310.
(5) Butyryl-[acp] + Malonyl-[acyl-carrier protein] => 3-Oxohexanoyl-[acp]. Butyryl-[acp] + Malonyl-[acyl-carrier protein] <=> 3-Oxohexanoyl-[acp] + CO2 + Acyl-carrier protein (R04952, EC 2.3.1.179). Catalysed by 3-oxoacyl-[acyl-carrier-protein] synthase II: RE92_02600, RE92_03115, RE92_11290.
(6) 3-Oxohexanoyl-[acp] => (3R)-3-Hydroxyhexanoyl-[acyl-carrier protein]. (3R)-3-Hydroxyhexanoyl-[acyl-carrier protein] + NADP+ <=> 3-Oxohexanoyl-[acp] + NADPH + H+ (R04953, EC 1.1.1.100). Catalysed by 3-oxoacyl-[acyl-carrier protein] reductase: RE92_02075, RE92_02610, RE92_07435, RE92_12450, RE92_12475, fabG, RE92_23470.
(7) (3R)-3-Hydroxyhexanoyl-[acyl-carrier protein] => trans-Hex-2-enoyl-[acp]. (3R)-3-Hydroxyhexanoyl-[acyl-carrier protein] <=> trans-Hex-2-enoyl-[acp] + H2O (R04954, EC 4.2.1.59). Catalysed by 3-hydroxyacyl-[acyl-carrier-protein] dehydratase: RE92_11285, RE92_14070.
(8) trans-Hex-2-enoyl-[acp] => Hexanoyl-[acp]. Hexanoyl-[acp] + NAD+ <=> trans-Hex-2-enoyl-[acp] + NADH + H+ (R04955, EC 1.3.1.9). Catalysed by enoyl-[acyl-carrier protein] reductase I: RE92_11310; enoyl-[acyl-carrier protein] reductase / trans-2-enoyl-CoA reductase (NAD+): RE92_03570, RE92_18675. Alternatively: Hexanoyl-[acp] + NADP+ <=> trans-Hex-2-enoyl-[acp] + NADPH + H+ (R04956, EC 1.3.1.10). Catalysed by enoyl-[acyl-carrier protein] reductase I: RE92_11310.
(9) Hexanoyl-[acp] + Malonyl-[acyl-carrier protein] => 3-Oxooctanoyl-[acp]. Hexanoyl-[acp] + Malonyl-[acyl-carrier protein] <=> 3-Oxooctanoyl-[acp] + CO2 + Acyl-carrier protein (R04957, EC 2.3.1.179). Catalysed by 3-oxoacyl-[acyl-carrier-protein] synthase II: RE92_02600, RE92_03115, RE92_11290.
(10) 3-Oxooctanoyl-[acp] => (3R)-3-Hydroxyoctanoyl-[acyl-carrier protein]. (3R)-3-Hydroxyoctanoyl-[acyl-carrier protein] + NADP+ <=> 3-Oxooctanoyl-[acp] + NADPH + H+ (R04536, EC 1.1.1.100). Catalysed by 3-oxoacyl-[acyl-carrier protein] reductase: RE92_02075, RE92_02610, RE92_07435, RE92_12450, RE92_12475, fabG, RE92_23470.
(11) (3R)-3-Hydroxyoctanoyl-[acyl-carrier protein] => trans-Oct-2-enoyl-[acp]. (3R)-3-Hydroxyoctanoyl-[acyl-carrier protein] <=> trans-Oct-2-enoyl-[acp] + H2O (R04537, EC 4.2.1.59). Catalysed by 3-hydroxyacyl-[acyl-carrier-protein] dehydratase: RE92_11285, RE92_14070.
(12) trans-Oct-2-enoyl-[acp] => Octanoyl-[acp]. Octanoyl-[acp] + NAD+ <=> trans-Oct-2-enoyl-[acp] + NADH + H+ (R04958, EC 1.3.1.9). Catalysed by enoyl-[acyl-carrier protein] reductase I: RE92_11310; enoyl-[acyl-carrier protein] reductase / trans-2-enoyl-CoA reductase (NAD+): RE92_03570, RE92_18675. Alternatively: Octanoyl-[acp] + NADP+ <=> trans-Oct-2-enoyl-[acp] + NADPH + H+ (R04959, EC 1.3.1.10). Catalysed by enoyl-[acyl-carrier protein] reductase I: RE92_11310.
(13) Octanoyl-[acp] + Malonyl-[acyl-carrier protein] => 3-Oxodecanoyl-[acp]. Octanoyl-[acp] + Malonyl-[acyl-carrier protein] <=> 3-Oxodecanoyl-[acp] + CO2 + Acyl-carrier protein (R04960, EC 2.3.1.179). Catalysed by 3-oxoacyl-[acyl-carrier-protein] synthase II: RE92_02600, RE92_03115, RE92_11290.
(14) 3-Oxodecanoyl-[acp] => (3R)-3-Hydroxydecanoyl-[acyl-carrier protein]. (3R)-3-Hydroxydecanoyl-[acyl-carrier protein] + NADP+ <=> 3-Oxodecanoyl-[acp] + NADPH (R04534, EC 1.1.1.100). Catalysed by 3-oxoacyl-[acyl-carrier protein] reductase: RE92_02075, RE92_02610, RE92_07435, RE92_12450, RE92_12475, fabG, RE92_23470.
(15) (3R)-3-Hydroxydecanoyl-[acyl-carrier protein] => trans-Dec-2-enoyl-[acp]. (3R)-3-Hydroxydecanoyl-[acyl-carrier protein] <=> trans-Dec-2-enoyl-[acp] + H2O (R04535, EC 4.2.1.59). Catalysed by 3-hydroxyacyl-[acyl-carrier-protein] dehydratase: RE92_11285, RE92_14070.
(16) trans-Dec-2-enoyl-[acp] => Decanoyl-[acp]. Decanoyl-[acp] + NAD+ <=> trans-Dec-2-enoyl-[acp] + NADH + H+ (R04961, EC 1.3.1.9). Catalysed by enoyl-[acyl-carrier protein] reductase I: RE92_11310; enoyl-[acyl-carrier protein] reductase / trans-2-enoyl-CoA reductase (NAD+): RE92_03570, RE92_18675. Alternatively: Decanoyl-[acp] + NADP+ <=> trans-Dec-2-enoyl-[acp] + NADPH + H+ (R04962, EC 1.3.1.10). Catalysed by enoyl-[acyl-carrier protein] reductase I: RE92_11310.
(17) Decanoyl-[acp] + Malonyl-[acyl-carrier protein] => 3-Oxododecanoyl-[acp]. Decanoyl-[acp] + Malonyl-[acyl-carrier protein] <=> 3-Oxododecanoyl-[acp] + CO2 + Acyl-carrier protein (R04963, EC 2.3.1.179). Catalysed by 3-oxoacyl-[acyl-carrier-protein] synthase II: RE92_02600, RE92_03115, RE92_11290.
(18) 3-Oxododecanoyl-[acp] => (3R)-3-Hydroxydodecanoyl-[acyl-carrier protein]. (3R)-3-Hydroxydodecanoyl-[acyl-carrier protein] + NADP+ <=> 3-Oxododecanoyl-[acp] + NADPH + H+ (R04964, EC 1.1.1.100). Catalysed by 3-oxoacyl-[acyl-carrier protein] reductase: RE92_02075, RE92_02610, RE92_07435, RE92_12450, RE92_12475, fabG, RE92_23470.
(19) (3R)-3-Hydroxydodecanoyl-[acyl-carrier protein] => trans-Dodec-2-enoyl-[acp]. (3R)-3-Hydroxydodecanoyl-[acyl-carrier protein] <=> trans-Dodec-2-enoyl-[acp] + H2O (R04965, EC 4.2.1.59). Catalysed by 3-hydroxyacyl-[acyl-carrier-protein] dehydratase: RE92_11285, RE92_14070.
(20) trans-Dodec-2-enoyl-[acp] => Dodecanoyl-[acyl-carrier protein]. Dodecanoyl-[acyl-carrier protein] + NAD+ <=> trans-Dodec-2-enoyl-[acp] + NADH + H+ (R04724, EC 1.3.1.9). Catalysed by enoyl-[acyl-carrier protein] reductase I: RE92_11310; enoyl-[acyl-carrier protein] reductase / trans-2-enoyl-CoA reductase (NAD+): RE92_03570, RE92_18675. Alternatively: Dodecanoyl-[acyl-carrier protein] + NADP+ <=> trans-Dodec-2-enoyl-[acp] + NADPH + H+ (R04725, EC 1.3.1.10). Catalysed by enoyl-[acyl-carrier protein] reductase I: RE92_11310.
(21) Dodecanoyl-[acyl-carrier protein] + Malonyl-[acyl-carrier protein] => 3-Oxotetradecanoyl-[acp]. Dodecanoyl-[acyl-carrier protein] + Malonyl-[acyl-carrier protein] <=> 3-Oxotetradecanoyl-[acp] + CO2 + Acyl-carrier protein (R04726, EC 2.3.1.179). Catalysed by 3-oxoacyl-[acyl-carrier-protein] synthase II: RE92_02600, RE92_03115, RE92_11290.
(22) 3-Oxotetradecanoyl-[acp] => (3R)-3-Hydroxytetradecanoyl-[acyl-carrier protein]. (3R)-3-Hydroxytetradecanoyl-[acyl-carrier protein] + NADP+ <=> 3-Oxotetradecanoyl-[acp] + NADPH + H+ (R04566, EC 1.1.1.100). Catalysed by 3-oxoacyl-[acyl-carrier protein] reductase: RE92_02075, RE92_02610, RE92_07435, RE92_12450, RE92_12475, fabG, RE92_23470.
(23) (3R)-3-Hydroxytetradecanoyl-[acyl-carrier protein] => trans-Tetradec-2-enoyl-[acp]. (3R)-3-Hydroxytetradecanoyl-[acyl-carrier protein] <=> trans-Tetradec-2-enoyl-[acp] + H2O (R04568, EC 4.2.1.59). Catalysed by 3-hydroxyacyl-[acyl-carrier-protein] dehydratase: RE92_11285, RE92_14070.
(24) trans-Tetradec-2-enoyl-[acp] => Tetradecanoyl-[acp]. Tetradecanoyl-[acp] + NAD+ <=> trans-Tetradec-2-enoyl-[acp] + NADH + H+ (R04966, EC 1.3.1.9). Catalysed by enoyl-[acyl-carrier protein] reductase I: RE92_11310; enoyl-[acyl-carrier protein] reductase / trans-2-enoyl-CoA reductase (NAD+): RE92_03570, RE92_18675. Alternatively: Tetradecanoyl-[acp] + NADP+ <=> trans-Tetradec-2-enoyl-[acp] + NADPH + H+ (R04967, EC 1.3.1.10). Catalysed by enoyl-[acyl-carrier protein] reductase I: RE92_11310.
(25) Tetradecanoyl-[acp] + Malonyl-[acyl-carrier protein] => 3-Oxohexadecanoyl-[acp]. Tetradecanoyl-[acp] + Malonyl-[acyl-carrier protein] <=> 3-Oxohexadecanoyl-[acp] + CO2 + Acyl-carrier protein (R04968, EC 2.3.1.179). Catalysed by 3-oxoacyl-[acyl-carrier-protein] synthase II: RE92_02600, RE92_03115, RE92_11290.
(26) 3-Oxohexadecanoyl-[acp] => (3R)-3-Hydroxypalmitoyl-[acyl-carrier protein]. (3R)-3-Hydroxypalmitoyl-[acyl-carrier protein] + NADP+ <=> 3-Oxohexadecanoyl-[acp] + NADPH + H+ (R04543, EC 1.1.1.100). Catalysed by 3-oxoacyl-[acyl-carrier protein] reductase: RE92_02075, RE92_02610, RE92_07435, RE92_12450, RE92_12475, fabG, RE92_23470.
(27) (3R)-3-Hydroxypalmitoyl-[acyl-carrier protein] => trans-Hexadec-2-enoyl-[acp]. (3R)-3-Hydroxypalmitoyl-[acyl-carrier protein] <=> trans-Hexadec-2-enoyl-[acp] + H2O (R04544, EC 4.2.1.59). Catalysed by 3-hydroxyacyl-[acyl-carrier-protein] dehydratase: RE92_11285, RE92_14070.
(28) trans-Hexadec-2-enoyl-[acp] => Hexadecanoyl-[acp]. Hexadecanoyl-[acp] + NAD+ <=> trans-Hexadec-2-enoyl-[acp] + NADH + H+ (R04969, EC 1.3.1.9). Catalysed by enoyl-[acyl-carrier protein] reductase I: RE92_11310; enoyl-[acyl-carrier protein] reductase / trans-2-enoyl-CoA reductase (NAD+): RE92_03570, RE92_18675. Alternatively: Hexadecanoyl-[acp] + NADP+ <=> trans-Hexadec-2-enoyl-[acp] + NADPH + H+ (R04970, EC 1.3.1.10). Catalysed by enoyl-[acyl-carrier protein] reductase I: RE92_11310.

## Fatty acid biosynthesis, initiation (module M00082, complete in this genome)
(1) Acetyl-CoA => Malonyl-CoA. ATP + Acetyl-CoA + HCO3- <=> ADP + Orthophosphate + Malonyl-CoA (R00742, EC 6.4.1.2). Catalysed by acetyl-CoA carboxylase, biotin carboxylase subunit: RE92_21620; acetyl-CoA carboxylase carboxyl transferase subunit alpha: RE92_03935; acetyl-CoA carboxylase carboxyl transferase subunit beta: RE92_03940; acetyl-CoA carboxylase biotin carboxyl carrier protein: RE92_21615.
(2) Malonyl-CoA => Malonyl-[acyl-carrier protein]. Malonyl-CoA + Acyl-carrier protein <=> CoA + Malonyl-[acyl-carrier protein] (R01626, EC 2.3.1.39). Catalysed by [acyl-carrier-protein] S-malonyltransferase: RE92_02615, RE92_07070, RE92_24280.
(3) From the substrate of step 1: Acetyl-CoA => Acetyl-[acyl-carrier protein]. Reaction R01624. No gene is listed for this step.
(4) Acetyl-[acyl-carrier protein] + Malonyl-[acyl-carrier protein] => Acetoacetyl-[acp]. Reaction R04355 (RE92_02600, RE92_03115, RE92_11290), as in step 1 of module M00083.
Alternative to steps 3-4: Acetyl-CoA + Malonyl-[acyl-carrier protein] => Acetoacetyl-[acp]. Acetyl-CoA + Malonyl-[acyl-carrier protein] <=> Acetoacetyl-[acp] + CoA + CO2 (R10707, EC 2.3.1.180). Catalysed by 3-oxoacyl-[acyl-carrier-protein] synthase III: RE92_02620, RE92_07805, RE92_20735.

## Further reactions
3-Oxohexanoyl-CoA <=> Butanoyl-CoA + Acetyl-CoA. Acetyl-CoA + Butanoyl-CoA <=> CoA + 3-Oxohexanoyl-CoA (R01177, EC 2.3.1.9). Catalysed by acetyl-CoA C-acetyltransferase: RE92_05825.
Acetoacetyl-CoA <=> Acetyl-CoA. 2 Acetyl-CoA <=> CoA + Acetoacetyl-CoA (R00238, EC 2.3.1.9). Catalysed by acetyl-CoA C-acetyltransferase: RE92_05825.
Hexadecanoic acid => Palmitoyl-CoA. ATP + Hexadecanoic acid + CoA <=> AMP + Palmitoyl-CoA + Diphosphate (R01280, EC 6.2.1.3). Catalysed by long-chain-fatty-acid---CoA ligase: RE92_11305.
Hexadecanoyl-[acp] => 3-Oxostearoyl-[acp]. Hexadecanoyl-[acp] + Malonyl-[acyl-carrier protein] <=> 3-Oxostearoyl-[acp] + Acyl-carrier protein + CO2 (R07762, EC 2.3.1.179). Catalysed by 3-oxoacyl-[acyl-carrier-protein] synthase II: RE92_02600, RE92_03115, RE92_11290.
3-Oxostearoyl-[acp] => (3R)-3-Hydroxyoctadecanoyl-[acyl-carrier protein]. 3-Oxostearoyl-[acp] + NADPH + H+ <=> (3R)-3-Hydroxyoctadecanoyl-[acyl-carrier protein] + NADP+ (R07763, EC 1.1.1.100). Catalysed by 3-oxoacyl-[acyl-carrier protein] reductase: RE92_02075, RE92_02610, RE92_07435, RE92_12450, RE92_12475, fabG, RE92_23470.
(3R)-3-Hydroxyoctadecanoyl-[acyl-carrier protein] => (2E)-Octadecenoyl-[acp]. (3R)-3-Hydroxyoctadecanoyl-[acyl-carrier protein] <=> (2E)-Octadecenoyl-[acp] + H2O (R07764, EC 2.3.1.-, 4.2.1.-). Catalysed by 3-hydroxyacyl-[acyl-carrier-protein] dehydratase: RE92_11285, RE92_14070.
(2E)-Octadecenoyl-[acp] => Octadecanoyl-[acyl-carrier protein]. (2E)-Octadecenoyl-[acp] + NADH + H+ <=> Octadecanoyl-[acyl-carrier protein] + NAD+ (R07765, EC 1.3.1.9). Catalysed by enoyl-[acyl-carrier protein] reductase I: RE92_11310.

## Modules complete in this genome
beta-Oxidation, acyl-CoA synthesis (M00086)
Fatty acid biosynthesis, initiation (M00082)
Fatty acid biosynthesis, elongation (M00083)
